Lactobacillus plantarum CMPG5300 (Tjmoutinho/Lactobacillus): Reactions with no subsystem (part 2 of 2)
Organism: Lactiplantibacillus plantarum CMPG5300
285 reactions and 254 genes.

143. 14-methyl-3-oxo-hexa-decanoyl-ACP:NADP+ oxidoreductase (rxn05380_c), EC 1.1.1.0
   NADPH + H+ + 14-methyl-3-oxo-hexa-decanoyl-ACP → NADP + 14-methyl-3-hydroxy-hexa-decanoyl-ACP  (cytosol)

144. 14-methyl-3-hydroxy-hexa-decanoyl-ACP hydro-lyase (rxn05381_c), EC 4.2.1.0
   14-methyl-3-hydroxy-hexa-decanoyl-ACP → H2O + 14-methyl-trans-hexa-dec-2-enoyl-ACP  (cytosol)

145. 14-methyl-trans-hexa-dec-2-enoyl-ACP:NAD+ oxidoreductase (A-specific) (rxn05438_c), EC 1.3.1.0
   NADH + H+ + 14-methyl-trans-hexa-dec-2-enoyl-ACP → NAD + 14-methyl-hexa-decanoyl-ACP  (cytosol)
   Genes: 1304889_._3_._peg_._1473

146. DNA replication (rxn13783_c)
   → DNA replication  (cytosol)
   Genes: 1304889_._3_._peg_._1 and 1304889_._3_._peg_._1325 and 1304889_._3_._peg_._1415 and 1304889_._3_._peg_._1431 and 1304889_._3_._peg_._1611 and 1304889_._3_._peg_._1612 and 1304889_._3_._peg_._1619 and 1304889_._3_._peg_._1644 and 1304889_._3_._peg_._1655 and 1304889_._3_._peg_._1656 and 1304889_._3_._peg_._1664 and 1304889_._3_._peg_._1858 and 1304889_._3_._peg_._2 and 1304889_._3_._peg_._5 and 1304889_._3_._peg_._554 and 1304889_._3_._peg_._560 and 1304889_._3_._peg_._6 and 1304889_._3_._peg_._8 and 1304889_._3_._peg_._949

147. ATP:guanidinoethyyl-methyl-phosphate phosphotransferase (rxn03046_c), EC 2.7.3.7
   ATP + Guanidinoethyl methyl phosphate ⇌ ADP + H+ + N'-Phosphoguanidinoethyl methyl phosphate  (cytosol)
   Genes: 1304889_._3_._peg_._681

148. ATP:D-ribose-5-phosphate 1-phosphotransferase (rxn00771_c), EC 2.7.1.18
   ATP + H+ + ribose-5-phosphate ⇌ ADP + Ribose 1,5-bisphosphate  (cytosol)
   Genes: 1304889_._3_._peg_._2080

149. isopentadecanoyl-lipoteichoic acid synthesis (n=24), linked, glucose substituted (rxn10304_c), EC 2.4.1.52
   24 UDP-glucose + Isopentadecanoyllipoteichoic acid (n=24), linked, unsubstituted ⇌ 24 UDP + Isopentadecanoyllipoteichoic acid (n=24), linked, glucose substituted  (cytosol)
   Genes: 1304889_._3_._peg_._1136 or 1304889_._3_._peg_._1143 or 1304889_._3_._peg_._1144 or 1304889_._3_._peg_._1145

150. isohexadecanoyl-phosphatidate cytidylyltransferase (rxn10225_c), EC 2.7.7.41
   CTP + 1,2-diisohexadecanoyl-sn-glycerol 3-phosphate ⇌ PPi + H+ + CDP-1,2-diisohexadecanoylglycerol  (cytosol)
   Genes: 1304889_._3_._peg_._1785

151. rxn03463 (rxn03463_c), EC 2.4.99.8
   CMP-N-acetylneuraminate + GT1a ⇌ CMP + H+ + GQ1  (cytosol)
   Genes: 1304889_._3_._peg_._1403

152. Acylneuraminyl hydrolase (rxn03465_c), EC 3.2.1.18
   Neu5Ac + GT1b ⇌ H2O + GQ1  (cytosol)
   Genes: 1304889_._3_._peg_._3121

153. Lactose galactohydrolase (rxn00816_c), EC 3.2.1.108, 3.2.1.23
   H2O + LACT ⇌ D-Glucose + Galactose  (cytosol)
   Genes: 1304889_._3_._peg_._2982 or (1304889_._3_._peg_._2969 or 1304889_._3_._peg_._3309) or 1304889_._3_._peg_._2983 or (1304889_._3_._peg_._2969 or 1304889_._3_._peg_._3309)

154. Maltodextrin glucosidase (maltopentaose) (rxn08934_c)
   H2O + Maltopentaose ⇌ D-Glucose + Maltotetraose  (cytosol)
   Genes: 1304889_._3_._peg_._151 or 1304889_._3_._peg_._167 or 1304889_._3_._peg_._168 or 1304889_._3_._peg_._171 or 1304889_._3_._peg_._3119

155. Maltodextrin glucosidase (maltohexaose) (rxn08935_c)
   H2O + Maltohexaose ⇌ D-Glucose + Maltopentaose  (cytosol)
   Genes: 1304889_._3_._peg_._151 or 1304889_._3_._peg_._167 or 1304889_._3_._peg_._168 or 1304889_._3_._peg_._171 or 1304889_._3_._peg_._3119

156. Maltodextrin glucosidase (maltotetraose) (rxn08933_c)
   H2O + Maltotetraose ⇌ D-Glucose + Amylotriose  (cytosol)
   Genes: 1304889_._3_._peg_._151 or 1304889_._3_._peg_._167 or 1304889_._3_._peg_._168 or 1304889_._3_._peg_._171 or 1304889_._3_._peg_._3119

157. D-glucose aldose-ketose-isomerase (rxn00223_c), EC 5.3.1.5
   D-Glucose ⇌ D-Fructose  (cytosol)
   Genes: 1304889_._3_._peg_._2166

158. ATP:D-fructose 6-phosphotransferase (rxn00547_c), EC 2.7.1.1, 2.7.1.4
   ATP + D-Fructose ⇌ ADP + H+ + D-fructose-6-phosphate  (cytosol)
   Genes: 1304889_._3_._peg_._162 or 1304889_._3_._peg_._3129

159. ITP:D-fructose-6-phosphate 1-phosphotransferase (rxn00557_c), EC 2.7.1.11
   ITP + D-fructose-6-phosphate ⇌ H+ + IDP + D-fructose-1,6-bisphosphate  (cytosol)
   Genes: 1304889_._3_._peg_._1160 or 1304889_._3_._peg_._836

160. UTP:D-fructose-6-phosphate 1-phosphotransferase (rxn00556_c), EC 2.7.1.11
   UTP + D-fructose-6-phosphate ⇌ UDP + H+ + D-fructose-1,6-bisphosphate  (cytosol)
   Genes: 1304889_._3_._peg_._1160 or 1304889_._3_._peg_._836

161. ADP:D-fructose-6-phosphate 1-phosphotransferase (rxn04043_c), EC 2.7.1.146
   ADP + D-fructose-6-phosphate ⇌ AMP + 2 H+ + D-fructose-1,6-bisphosphate  (cytosol)
   Genes: 1304889_._3_._peg_._1964 or 1304889_._3_._peg_._3151

162. CTP:D-fructose-6-phosphate 1-phosphotransferase (rxn00554_c), EC 2.7.1.11
   CTP + D-fructose-6-phosphate ⇌ H+ + CDP + D-fructose-1,6-bisphosphate  (cytosol)
   Genes: 1304889_._3_._peg_._1160 or 1304889_._3_._peg_._836

163. D-Mannitol-1-phosphate:NAD+ 5-oxidoreductase (rxn00546_c), EC 1.1.1.17
   NAD + D-mannitol-1-phosphate ⇌ NADH + H+ + D-fructose-6-phosphate  (cytosol)
   Genes: 1304889_._3_._peg_._208 or 1304889_._3_._peg_._208

164. D-mannose-6-phosphate aldose-ketose-isomerase (rxn00559_c), EC 5.3.1.8
   D-mannose-6-phosphate ⇌ D-fructose-6-phosphate  (cytosol)
   Genes: 1304889_._3_._peg_._2083

165. D-glucose-6-phosphate aldose-ketose-isomerase (rxn00558_c), EC 5.3.1.9
   D-glucose-6-phosphate ⇌ D-fructose-6-phosphate  (cytosol)
   Genes: 1304889_._3_._peg_._2166

166. Maltodextrin glucosidase (maltoheptaose) (rxn08936_c)
   H2O + Maltoheptaose ⇌ D-Glucose + Maltohexaose  (cytosol)
   Genes: 1304889_._3_._peg_._151 or 1304889_._3_._peg_._167 or 1304889_._3_._peg_._168 or 1304889_._3_._peg_._171 or 1304889_._3_._peg_._3119

167. beta-glucosidase (methyl-alpha-D-glucoside) (rxn09978_c), EC 3.2.1.21
   H2O + alpha-Methyl-D-glucoside ⇌ D-Glucose + Methanol  (cytosol)
   Genes: 1304889_._3_._peg_._3121

168. beta-glucosidase (rxn09979_c), EC 3.2.1.21
   H2O + beta-Methylglucoside ⇌ D-Glucose + Methanol  (cytosol)
   Genes: 1304889_._3_._peg_._3121

169. Gal-beta1->3GalNAc-beta1->4Gal-beta1->4Glc-beta1->1'Cer galactohydrolase (rxn03462_c), EC 3.2.1.23
   H2O + GA1 ⇌ Galactose + GA2  (cytosol)
   Genes: 1304889_._3_._peg_._2969 or 1304889_._3_._peg_._3309

170. rxn06752 (rxn06752_c), EC 3.2.1.18
   H2O + GM2 ⇌ Neu5Ac + GA2  (cytosol)
   Genes: 1304889_._3_._peg_._3121

171. rxn06394 (rxn06394_c), EC 3.2.1.18
   Neu5Ac + LacCer ⇌ H2O + GM3  (cytosol)
   Genes: 1304889_._3_._peg_._3121

172. rxn03467 (rxn03467_c), EC 3.2.1.18
   H2O + GT1b ⇌ Neu5Ac + GD1b  (cytosol)
   Genes: 1304889_._3_._peg_._3121

173. rxn06760 (rxn06760_c), EC 3.2.1.18
   Neu5Ac + GM1 ⇌ H2O + GD1a  (cytosol)
   Genes: 1304889_._3_._peg_._3121

174. rxn03185 (rxn03185_c), EC 2.4.99.8
   CMP-N-acetylneuraminate + GD1a ⇌ CMP + H+ + GT1b  (cytosol)
   Genes: 1304889_._3_._peg_._1403

175. rxn06759 (rxn06759_c), EC 2.4.99.8
   CMP-N-acetylneuraminate + GM1 ⇌ CMP + H+ + GD1b  (cytosol)
   Genes: 1304889_._3_._peg_._1403

176. ATP:nucleoside-phosphate phosphotransferase (rxn05814_c), EC 2.7.4.4
   ATP + Nucleoside phosphate ⇌ ADP + NDP  (cytosol)
   Genes: 1304889_._3_._peg_._1412

177. myristoyl-lipoteichoic acid synthesis (n=24), unlinked, D-alanine substituted (rxn10317_c)
   24 ATP + 24 D-Alanine + Myristoyllipoteichoic acid (n=24), linked, unsubstituted → 24 PPi + 24 AMP + 50 H+ + Myristoyllipoteichoic acid (n=24), linked, D-alanine substituted  (cytosol)
   Genes: 1304889_._3_._peg_._1752

178. L-Serine hydro-lyase (adding homocysteine) (rxn00953_c), EC 4.2.1.22
   L-Serine + Homocysteine ⇌ H2O + Cystathionine  (cytosol)
   Genes: 1304889_._3_._peg_._227 or 1304889_._3_._peg_._227

179. CDP-diacylglycerol synthetase (n-C14:1) (rxn08308_c), EC 2.7.7.41
   CTP + 1,2-ditetradec-7-enoyl-sn-glycerol 3-phosphate ⇌ PPi + H+ + CDP-1,2-ditetradec-7-enoylglycerol  (cytosol)
   Genes: 1304889_._3_._peg_._1785

180. NADH dehydrogenase (menaquinone-8 & 0 protons) (rxn08971_c), EC 1.6.5.3
   NADH + H+ + Menaquinone 8 → NAD + Menaquinol 8  (cytosol)
   Genes: 1304889_._3_._peg_._280

181. quinone reductase (rxn08976_c), EC 1.6.5.2, 1.6.5.3
   NADH + H+ + 2-Demethylmenaquinone 8 → NAD + 2-Demethylmenaquinol 8  (cytosol)
   Genes: 1304889_._3_._peg_._280

182. rxn02687 (rxn02687_c), EC 1.1.1.379, 1.2.1.-
   NAD + (R)-Mandelate ⇌ NADH + H+ + Benzoylformate  (cytosol)
   Genes: 1304889_._3_._peg_._2223

183. ATP:sedoheptulose 1-phosphotransferase (rxn02703_c), EC 2.7.1.3
   ATP + Volemulose ⇌ ADP + Sedoheptulose 1-phosphate  (cytosol)
   Genes: 1304889_._3_._peg_._737

184. reduced-riboflavin:NAD+ oxidoreductase (rxn08521_c), EC 1.5.1.30, 1.5.1.41
   NADH + 2 H+ + Riboflavin ⇌ NAD + Reduced riboflavin  (cytosol)
   Genes: 1304889_._3_._peg_._1400

185. 2-Acetolactate carboxy-lyase (rxn02113_c), EC 4.1.1.5
   H+ + ALCTT → CO2 + ACTN  (cytosol)
   Genes: 1304889_._3_._peg_._1763

186. NAD kinase (dTTP) (rxn10060_c), EC 2.7.1.23
   NAD + TTP ⇌ NADP + H+ + dTDP  (cytosol)
   Genes: 1304889_._3_._peg_._1937

187. methionyl aminopeptidase (rxn12638_c)
   H2O + gly-pro-L → Glycine + L-Proline  (cytosol)
   Genes: 1304889_._3_._peg_._228 or 1304889_._3_._peg_._1396

188. isotetradecanoyl-phosphatidate cytidylyltransferase (rxn10222_c), EC 2.7.7.41
   CTP + 1,2-diisotetradecanoyl-sn-glycerol 3-phosphate ⇌ PPi + H+ + CDP-1,2-diisotetradecanoylglycerol  (cytosol)
   Genes: 1304889_._3_._peg_._1785

189. lactate oxidation (rxn08792_c), EC 1.1.2.3
   L-Lactate + Ubiquinone-8 → Pyruvate + Ubiquinol-8  (cytosol)
   Genes: 1304889_._3_._peg_._1094 or 1304889_._3_._peg_._2053 or 1304889_._3_._peg_._316 or 1304889_._3_._peg_._470 or 1304889_._3_._peg_._909

190. 2-Acetolactate pyruvate-lyase (carboxylating) (rxn02185_c), EC 2.2.1.6
   TPP + ALCTT ⇌ Pyruvate + 2-Hydroxyethyl-ThPP  (cytosol)
   Genes: 1304889_._3_._peg_._831

191. Biuret amidohydrolase (rxn03848_c), EC 3.5.1.84
   H2O + H+ + Biuret ⇌ CO2 + NH3 + Urea  (cytosol)
   Genes: 1304889_._3_._peg_._1880 or 1304889_._3_._peg_._2522

192. D-ribose aldose-ketose-isomerase (rxn00798_c), EC 5.3.1.20
   D-Ribose ⇌ D-Ribulose  (cytosol)
   Genes: 1304889_._3_._peg_._1450

193. isopentadecanoyl-lipoteichoic acid synthesis (n=24), unlinked, D-alanine substituted (rxn10322_c)
   24 ATP + 24 D-Alanine + Isopentadecanoyllipoteichoic acid (n=24), linked, unsubstituted → 24 PPi + 24 AMP + 48 H+ + Isopentadecanoyllipoteichoic acid (n=24), linked, D-alanine substituted  (cytosol)
   Genes: 1304889_._3_._peg_._1752

194. 14-methyl-trans-pentadec-2-enoyl-ACP:NAD+ oxidoreductase (A-specific) (rxn05450_c), EC 1.3.1.0
   NADH + H+ + 14-methyl-trans-pentadec-2-enoyl-ACP → NAD + 14-methyl-pentadecanoyl-ACP  (cytosol)
   Genes: 1304889_._3_._peg_._1473

195. Undecaprenyl-diphospho-N-acetylmuramoyl-(N-acetylglucosamine)- (rxn03406_c), EC 6.3.1.2
   ATP + NH3 + Undecaprenyl-diphospho-N-acetylmuramoyl-(N-acetylglucosamine)-L-alanyl-D-glutamyl-L-lysyl-D-alanyl-D-alanine → ADP + Phosphate + H+ + Undecaprenyl-diphospho-N-acetylmuramoyl-(N-acetylglucosamine)-L-alanyl-D-glutaminyl-L-lysyl-D-alanyl-D-alanine  (cytosol)
   Genes: 1304889_._3_._peg_._1384

196. 10-methyl-trans-undec-2-enoyl-ACP:NAD+ oxidoreductase (A-specific) (rxn05448_c), EC 1.3.1.0
   NADH + H+ + 10-methyl-trans-undec-2-enoyl-ACP → NAD + 10-methyl-undecanoyl-ACP  (cytosol)
   Genes: 1304889_._3_._peg_._1473

197. 10-methyl-undecanoyl-ACP:malonyl-[acyl-carrier-protein] C-acyltransferase (decarboxylating) (rxn05425_c), EC 2.3.1.0
   Malonyl-acyl-carrierprotein- + 10-methyl-undecanoyl-ACP → CO2 + ACP + 12-methyl-3-oxo-tridecanoyl-ACP  (cytosol)
   Genes: (1304889_._3_._peg_._1463 or 1304889_._3_._peg_._513) and 1304889_._3_._peg_._1467

198. 6-methyl-trans-hept-2-enoyl-ACP:NAD+ oxidoreductase (A-specific) (rxn05446_c), EC 1.3.1.0
   NADH + H+ + 6-methyl-trans-hept-2-enoyl-ACP → NAD + 6-methyl-heptanoyl-ACP  (cytosol)
   Genes: 1304889_._3_._peg_._1473

199. 6-methyl-heptanoyl-ACP:malonyl-[acyl-carrier-protein] C-acyltransferase (decarboxylating) (rxn05417_c), EC 2.3.1.0
   Malonyl-acyl-carrierprotein- + 6-methyl-heptanoyl-ACP → CO2 + ACP + 8-methyl-3-oxo-nonanoyl-ACP  (cytosol)
   Genes: (1304889_._3_._peg_._1463 or 1304889_._3_._peg_._513) and 1304889_._3_._peg_._1467

200. guanylate kinase (GMP:dATP) (rxn09562_c)
   H+ + dATP + GMP ⇌ GDP + dADP  (cytosol)
   Genes: 1304889_._3_._peg_._1412

201. rxn03282 (rxn03282_c), EC 1.1.1.1
   NAD + 5beta-Cholestane-3alpha,7alpha,26-triol ⇌ NADH + H+ + 3alpha,7alpha-Dihydroxy-5beta-cholestan-26-al  (cytosol)
   Genes: 1304889_._3_._peg_._1456 or 1304889_._3_._peg_._2475 or 1304889_._3_._peg_._2630 or 1304889_._3_._peg_._297 or 1304889_._3_._peg_._3153

202. Isomaltose 6-alpha-D-glucanohydrolase (rxn01259_c), EC 3.2.1.10
   H2O + Brachiose → 2 D-Glucose  (cytosol)
   Genes: 1304889_._3_._peg_._151 or 1304889_._3_._peg_._167 or 1304889_._3_._peg_._168 or 1304889_._3_._peg_._171 or 1304889_._3_._peg_._3119

203. RNA transcription (rxn13784_c)
   → RNA transcription  (cytosol)
   Genes: 1304889_._3_._peg_._1430 and 1304889_._3_._peg_._1721 and 1304889_._3_._peg_._1779 and 1304889_._3_._peg_._3174 and 1304889_._3_._peg_._33 and 1304889_._3_._peg_._34 and 1304889_._3_._peg_._842 and 1304889_._3_._peg_._843 and 1304889_._3_._peg_._876

204. farnesyl-diphosphate:farnesyl-diphosphate farnesyltransferase (4,4'-diapophytoene forming) (rxn11684_c), EC 2.5.1.96
   2 PPi + 2 H+ + Dehydrosqualene → 2 Farnesyldiphosphate  (cytosol)
   Genes: 1304889_._3_._peg_._2816

205. N-Methylhexanamide amidohydrolase (rxn02584_c), EC 3.5.1.39
   H2O + N-Methylhexanamide ⇌ Methanamine + Hexanoate  (cytosol)
   Genes: 1304889_._3_._peg_._2006

206. CDP-diacylglycerol synthetase (n-C12:0) (rxn08306_c), EC 2.7.7.41
   CTP + 1,2-didodecanoyl-sn-glycerol 3-phosphate ⇌ PPi + H+ + CDP-1,2-didodecanoylglycerol  (cytosol)
   Genes: 1304889_._3_._peg_._1785

207. alpha-D-Hexose 1-phosphate 1,6-phosphomutase (rxn02379_c), EC 5.4.2.2
   alpha-D-Hexose 1-phosphate ⇌ alpha-D-Hexose 6-phosphate  (cytosol)
   Genes: 1304889_._3_._peg_._28 or 1304889_._3_._peg_._59

208. Acetyl-CoA:maltose O-acetyltransferase (rxn01133_c), EC 2.3.1.79
   Acetyl-CoA + Maltose → CoA + Acetyl-maltose  (cytosol)
   Genes: 1304889_._3_._peg_._3051

209. isotetradecanoyl-lipoteichoic acid synthesis (n=24), unlinked, D-alanine substituted (rxn10321_c)
   24 ATP + 24 D-Alanine + Isotetradecanoyllipoteichoic acid (n=24), linked, unsubstituted → 24 PPi + 24 AMP + 48 H+ + Isotetradecanoyllipoteichoic acid (n=24), linked, D-alanine substituted  (cytosol)
   Genes: 1304889_._3_._peg_._1752

210. aminopeptidase (rxn12643_c), EC 3.4.13.18
   H2O + Ala-Leu → L-Alanine + L-Leucine  (cytosol)
   Genes: 1304889_._3_._peg_._228 or 1304889_._3_._peg_._1396

211. Secondary_alcohol:NAD+ oxidoreductase (rxn05872_c), EC 1.1.1.1
   NAD + Secondary alcohol ⇌ NADH + H+ + Ketone  (cytosol)
   Genes: 1304889_._3_._peg_._1456 or 1304889_._3_._peg_._2475 or 1304889_._3_._peg_._2630 or 1304889_._3_._peg_._297 or 1304889_._3_._peg_._3153

212. myristoyl-lipoteichoic acid synthesis (n=24), linked, glucose substituted (rxn10299_c), EC 2.4.1.52
   24 UDP-glucose + Myristoyllipoteichoic acid (n=24), linked, unsubstituted ⇌ 24 UDP + Myristoyllipoteichoic acid (n=24), linked, glucose substituted  (cytosol)
   Genes: 1304889_._3_._peg_._1136 or 1304889_._3_._peg_._1143 or 1304889_._3_._peg_._1144 or 1304889_._3_._peg_._1145

213. Protein biosynthesis (rxn13782_c)
   → Protein biosynthesis  (cytosol)
   Genes: (1304889_._3_._peg_._1373 or 1304889_._3_._peg_._536) and (1304889_._3_._peg_._1526 or 1304889_._3_._peg_._788) and (1304889_._3_._peg_._1931 or 1304889_._3_._peg_._863) and (1304889_._3_._peg_._436 or 1304889_._3_._peg_._837) and 1304889_._3_._peg_._11 and 1304889_._3_._peg_._1149 and 1304889_._3_._peg_._1209 and 1304889_._3_._peg_._1326 and 1304889_._3_._peg_._1328 and 1304889_._3_._peg_._1329 and 1304889_._3_._peg_._1346 and 1304889_._3_._peg_._1362 and 1304889_._3_._peg_._1363 and 1304889_._3_._peg_._1393 and 1304889_._3_._peg_._1395 and 1304889_._3_._peg_._1416 and 1304889_._3_._peg_._1424 and 1304889_._3_._peg_._1435 and 1304889_._3_._peg_._1439 and 1304889_._3_._peg_._1723 and 1304889_._3_._peg_._1724 and 1304889_._3_._peg_._1731 and 1304889_._3_._peg_._1738 and 1304889_._3_._peg_._1739 and 1304889_._3_._peg_._1790 and 1304889_._3_._peg_._1856 and 1304889_._3_._peg_._1857 and 1304889_._3_._peg_._1908 and 1304889_._3_._peg_._1988 and 1304889_._3_._peg_._2024 and 1304889_._3_._peg_._2032 and 1304889_._3_._peg_._2421 and 1304889_._3_._peg_._3175 and 1304889_._3_._peg_._389 and 1304889_._3_._peg_._410 and 1304889_._3_._peg_._445 and 1304889_._3_._peg_._478 and 1304889_._3_._peg_._483 and 1304889_._3_._peg_._530 and 1304889_._3_._peg_._531 and 1304889_._3_._peg_._541 and 1304889_._3_._peg_._542 and 1304889_._3_._peg_._7 and 1304889_._3_._peg_._845 and 1304889_._3_._peg_._846 and 1304889_._3_._peg_._849 and 1304889_._3_._peg_._850 and 1304889_._3_._peg_._851 and 1304889_._3_._peg_._852 and 1304889_._3_._peg_._853 and 1304889_._3_._peg_._854 and 1304889_._3_._peg_._855 and 1304889_._3_._peg_._856 and 1304889_._3_._peg_._857 and 1304889_._3_._peg_._858 and 1304889_._3_._peg_._859 and 1304889_._3_._peg_._860 and 1304889_._3_._peg_._861 and 1304889_._3_._peg_._862 and 1304889_._3_._peg_._864 and 1304889_._3_._peg_._865 and 1304889_._3_._peg_._866 and 1304889_._3_._peg_._867 and 1304889_._3_._peg_._868 and 1304889_._3_._peg_._869 and 1304889_._3_._peg_._873 and 1304889_._3_._peg_._874 and 1304889_._3_._peg_._875 and 1304889_._3_._peg_._877 and 1304889_._3_._peg_._889 and 1304889_._3_._peg_._890 and 1304889_._3_._peg_._9 and 1304889_._3_._peg_._952 and 1304889_._3_._peg_._953 and 1304889_._3_._peg_._954

214. CDP-diacylglycerol synthetase (n-C16:1) (rxn08310_c), EC 2.7.7.41
   CTP + 1,2-dihexadec-9-enoyl-sn-glycerol 3-phosphate ⇌ PPi + H+ + CDP-1,2-dihexadec-9-enoylglycerol  (cytosol)
   Genes: 1304889_._3_._peg_._1785

215. anteisopentadecanoyl-phosphatidate cytidylyltransferase (rxn10224_c), EC 2.7.7.41
   CTP + 1,2-dianteisopentadecanoyl-sn-glycerol 3-phosphate ⇌ PPi + H+ + CDP-1,2-dianteisopentadecanoylglycerol  (cytosol)
   Genes: 1304889_._3_._peg_._1785

216. palmitoyl-lipoteichoic acid synthesis (n=24), unlinked, D-alanine substituted (rxn10316_c)
   24 ATP + 24 D-Alanine + Palmitoyllipoteichoic acid (n=24), linked, unsubstituted → 24 PPi + 24 AMP + 48 H+ + Palmitoyllipoteichoic acid (n=24), linked, D-alanine substituted  (cytosol)
   Genes: 1304889_._3_._peg_._1752

217. isohexadecanoyl-lipoteichoic acid synthesis (n=24), unlinked, D-alanine substituted (rxn10324_c)
   24 ATP + 24 D-Alanine + Isohexadecanoyllipoteichoic acid (n=24), linked, unsubstituted → 24 PPi + 24 AMP + 48 H+ + Isohexadecanoyllipoteichoic acid (n=24), linked, D-alanine substituted  (cytosol)
   Genes: 1304889_._3_._peg_._1752

218. Maltodextrin glucosidase (dextrin) (rxn09989_c)
   5 H2O + Dextrin → 6 D-Glucose  (cytosol)
   Genes: 1304889_._3_._peg_._151 or 1304889_._3_._peg_._167 or 1304889_._3_._peg_._168 or 1304889_._3_._peg_._171 or 1304889_._3_._peg_._3119

219. anteisopentadecanoyl-lipoteichoic acid synthesis (n=24), linked, glucose substituted (rxn10305_c), EC 2.4.1.52
   24 UDP-glucose + Anteisopentadecanoyllipoteichoic acid (n=24), linked, unsubstituted ⇌ 24 UDP + Anteisopentadecanoyllipoteichoic acid (n=24), linked, glucose substituted  (cytosol)
   Genes: 1304889_._3_._peg_._1136 or 1304889_._3_._peg_._1143 or 1304889_._3_._peg_._1144 or 1304889_._3_._peg_._1145

220. UDPglucosamine 4-epimerase (rxn02737_c), EC 5.1.3.16
   UDP-glucosamine ⇌ UDP-galactosamine  (cytosol)
   Genes: 1304889_._3_._peg_._1057 or 1304889_._3_._peg_._1838 or 1304889_._3_._peg_._2980 or 1304889_._3_._peg_._564

221. Arbutin 6-phosphate glucohydrolase (rxn08025_c), EC 3.2.1.86
   H2O + Arbutin-6P ⇌ D-glucose-6-phosphate + Quinol  (cytosol)
   Genes: 1304889_._3_._peg_._1219 or 1304889_._3_._peg_._2394 or 1304889_._3_._peg_._2395 or 1304889_._3_._peg_._2585 or 1304889_._3_._peg_._2702 or 1304889_._3_._peg_._3012 or 1304889_._3_._peg_._3024 or 1304889_._3_._peg_._3025 or 1304889_._3_._peg_._397

222. trehalose 6-phosphate:phosphate b-D-glucosyltransferase (rxn04020_c), EC 2.4.1.216
   Phosphate + Trehalose 6-phosphate ⇌ D-glucose-6-phosphate + beta-D-Glucose 1-phosphate  (cytosol)
   Genes: 1304889_._3_._peg_._29

223. 6-phospho-beta-glucosidase (rxn09992_c)
   H2O + Salicin-6P → D-glucose-6-phosphate + Saligenin  (cytosol)
   Genes: 1304889_._3_._peg_._1219 or 1304889_._3_._peg_._2394 or 1304889_._3_._peg_._2395 or 1304889_._3_._peg_._2585 or 1304889_._3_._peg_._2702 or 1304889_._3_._peg_._3012 or 1304889_._3_._peg_._3024 or 1304889_._3_._peg_._3025 or 1304889_._3_._peg_._397

224. citrate oxaloacetate-lyase (forming acetate from the pro-S carboxymethyl group of citrate) (rxn00265_c), EC 4.1.3.6
   Citrate ⇌ Acetate + Oxaloacetate  (cytosol)
   Genes: 1304889_._3_._peg_._915 or 1304889_._3_._peg_._916 or 1304889_._3_._peg_._914

225. ATP:erythritol 4-phosphotransferase (rxn01754_c), EC 2.7.1.27
   ATP + Phycite ⇌ ADP + D-Erythritol 4-phosphate  (cytosol)
   Genes: 1304889_._3_._peg_._333 or 1304889_._3_._peg_._674

226. 3-Oxooctodecanoyl-ACP:malonyl-[acyl-carrier-protein] C-acyltransferase (decarboxylating) (rxn05460_c), EC 2.3.1.0
   hexadecanoyl-acp + Malonyl-acyl-carrierprotein- → CO2 + ACP + 3-Oxooctodecanoyl-ACP  (cytosol)
   Genes: (1304889_._3_._peg_._1463 or 1304889_._3_._peg_._513) and 1304889_._3_._peg_._1467

227. rxn04132 (rxn04132_c)
   H2O + 5-Hydroxyisourate → CO2 + H+ + (R)-Allantoin  (cytosol)

228. L-Lactate dehydrogenase (menaquinone) (rxn08793_c), EC 1.1.2.3
   L-Lactate + Menaquinone 8 → Pyruvate + Menaquinol 8  (cytosol)
   Genes: 1304889_._3_._peg_._1094 or 1304889_._3_._peg_._2053 or 1304889_._3_._peg_._316 or 1304889_._3_._peg_._470 or 1304889_._3_._peg_._909

229. anteisopentadecanoyl-lipoteichoic acid synthesis (n=24), unlinked, D-alanine substituted (rxn10323_c)
   24 ATP + 24 D-Alanine + Anteisopentadecanoyllipoteichoic acid (n=24), linked, unsubstituted → 24 PPi + 24 AMP + 47 H+ + Anteisopentadecanoyllipoteichoic acid (n=24), linked, D-alanine substituted  (cytosol)
   Genes: 1304889_._3_._peg_._1752

230. Se-Adenosylselenohomocysteine hydrolase (rxn03378_c), EC 3.3.1.1
   H2O + Se-Adenosylselenohomocysteine ⇌ Adenosine + Selenohomocysteine  (cytosol)
   Genes: 1304889_._3_._peg_._1453

231. L-Serine hydro-lyase (adding homocysteine) (rxn03380_c), EC 4.2.1.22
   L-Serine + Selenohomocysteine ⇌ H2O + Selenocystathionine  (cytosol)
   Genes: 1304889_._3_._peg_._227

232. ATP:protein-L-histidine N(pi)-phosphotransferase (rxn06197_c), EC 2.7.13.1
   ATP + Protein histidine ⇌ ADP + H+ + Protein N-pros-phosphohistidine  (cytosol)
   Genes: 1304889_._3_._peg_._188 or 1304889_._3_._peg_._1957 or 1304889_._3_._peg_._277

233. isotetradecanoyl-lipoteichoic acid synthesis (n=24), linked, glucose substituted (rxn10303_c), EC 2.4.1.52
   24 UDP-glucose + Isotetradecanoyllipoteichoic acid (n=24), linked, unsubstituted ⇌ 24 UDP + Isotetradecanoyllipoteichoic acid (n=24), linked, glucose substituted  (cytosol)
   Genes: 1304889_._3_._peg_._1136 or 1304889_._3_._peg_._1143 or 1304889_._3_._peg_._1144 or 1304889_._3_._peg_._1145

234. CDP-diacylglycerol synthetase (n-C18:1) (rxn08312_c), EC 2.7.7.41
   CTP + 1,2-dioctadec-11-enoyl-sn-glycerol 3-phosphate ⇌ PPi + H+ + CDP-1,2-dioctadec-11-enoylglycerol  (cytosol)
   Genes: 1304889_._3_._peg_._1785

235. rxn06750 (rxn06750_c), EC 2.4.99.8
   CMP-N-acetylneuraminate + GM2 ⇌ CMP + H+ + GD2  (cytosol)
   Genes: 1304889_._3_._peg_._1403

236. CDP-diacylglycerol synthetase (n-C16:0) (rxn08309_c), EC 2.7.7.41
   CTP + 1,2-dihexadecanoyl-sn-glycerol 3-phosphate ⇌ PPi + H+ + CDP-1,2-dihexadecanoylglycerol  (cytosol)
   Genes: 1304889_._3_._peg_._1785

237. PPTT (rxn03892_c), EC 2.5.1.-, 2.5.1.33
   Isopentenyldiphosphate + pendp → PPi + H+ + all-trans-Hexaprenyl diphosphate  (cytosol)
   Genes: (1304889_._3_._peg_._878 or 1304889_._3_._peg_._942) or 1304889_._3_._peg_._879

238. trans-hexaprenyltranstransferase (rxn03891_c), EC 2.5.1.-, 2.5.1.30
   Isopentenyldiphosphate + all-trans-Hexaprenyl diphosphate → PPi + H+ + all-trans-Heptaprenyl diphosphate  (cytosol)
   Genes: (1304889_._3_._peg_._878 or 1304889_._3_._peg_._942) and 1304889_._3_._peg_._879

239. rxn12008 (rxn12008_c), EC 2.5.1.-
   Isopentenyldiphosphate + all-trans-Heptaprenyl diphosphate → PPi + H+ + Farnesylfarnesylgeraniol  (cytosol)

240. 4-methyl-trans-pent-2-enoyl-ACP:NAD+ oxidoreductase (A-specific) (rxn05445_c), EC 1.3.1.0
   NADH + H+ + 4-methyl-trans-pent-2-enoyl-ACP → NAD + 4-methyl-pentanoyl-ACP  (cytosol)
   Genes: 1304889_._3_._peg_._1473

241. 4-methyl-pentanoyl-ACP:malonyl-[acyl-carrier-protein] C-acyltransferase (decarboxylating) (rxn05413_c), EC 2.3.1.0
   Malonyl-acyl-carrierprotein- + 4-methyl-pentanoyl-ACP → CO2 + ACP + 6-methyl-3-oxo-heptanoyl-ACP  (cytosol)
   Genes: (1304889_._3_._peg_._1463 or 1304889_._3_._peg_._513) and 1304889_._3_._peg_._1467

242. 12-methyl-trans-tridec-2-enoyl-ACP:NAD+ oxidoreductase (A-specific) (rxn05449_c), EC 1.3.1.0
   NADH + H+ + 12-methyl-trans-tridec-2-enoyl-ACP → NAD + 12-methyl-tridecanoyl-ACP  (cytosol)
   Genes: 1304889_._3_._peg_._1473

243. 12-methyl-tridecanoyl-ACP:malonyl-[acyl-carrier-protein] C-acyltransferase (decarboxylating) (rxn05429_c), EC 2.3.1.0
   Malonyl-acyl-carrierprotein- + 12-methyl-tridecanoyl-ACP → CO2 + ACP + 14-methyl-3-oxo-pentadecanoyl-ACP  (cytosol)
   Genes: (1304889_._3_._peg_._1463 or 1304889_._3_._peg_._513) and 1304889_._3_._peg_._1467

244. [Protein]-L-serine epimerase (rxn06870_c), EC 5.1.1.16
   Protein serine ⇌ [Protein]-D-serine  (cytosol)
   Genes: 1304889_._3_._peg_._1980

245. ADP:D-ribose-5-phosphate adenylyltransferase (rxn00773_c), EC 2.7.7.35
   ADP + ribose-5-phosphate ⇌ Phosphate + ADPribose  (cytosol)
   Genes: 1304889_._3_._peg_._1096 or 1304889_._3_._peg_._237

246. CMP-N-acetylneuraminate:alpha-N-acetylneuraminyl-2,3-beta-D-galactoside alpha-2,8-N-acetylneuraminyltransferase (rxn06728_c), EC 2.4.99.8
   CMP-N-acetylneuraminate + alpha-N-Acetylneuraminyl-2,3-beta-D-galactosyl-R ⇌ CMP + H+ + alpha-N-Acetylneuraminyl-2,8-alpha-N-acetylneuraminyl-2,3-beta-D- galactosyl-R  (cytosol)
   Genes: 1304889_._3_._peg_._1403

247. isohexadecanoyl-lipoteichoic acid synthesis (n=24), linked, glucose substituted (rxn10306_c), EC 2.4.1.52
   24 UDP-glucose + Isohexadecanoyllipoteichoic acid (n=24), linked, unsubstituted ⇌ 24 UDP + Isohexadecanoyllipoteichoic acid (n=24), linked, glucose substituted  (cytosol)
   Genes: 1304889_._3_._peg_._1136 or 1304889_._3_._peg_._1143 or 1304889_._3_._peg_._1144 or 1304889_._3_._peg_._1145

248. Lysolecithin 2,3-acylmutase (rxn02391_c), EC 5.4.1.1
   3-Lysolecithin ⇌ 2-Lysolecithin  (cytosol)
   Genes: 1304889_._3_._peg_._661

249. ADP:alpha-D-aldose-1-phosphate adenylyltransferase (rxn06322_c), EC 2.7.7.36
   ADP + beta-L-Aldose 1-phosphate ⇌ Phosphate + H+ + ADP-aldose  (cytosol)
   Genes: 1304889_._3_._peg_._1199

250. isopentadecanoyl-phosphatidate cytidylyltransferase (rxn10223_c), EC 2.7.7.41
   CTP + 1,2-diisopentadecanoyl-sn-glycerol 3-phosphate ⇌ PPi + H+ + CDP-1,2-diisopentadecanoylglycerol  (cytosol)
   Genes: 1304889_._3_._peg_._1785

251. Dihydrolipoamide:NAD+ oxidoreductase (rxn01241_c), EC 1.8.1.4
   NAD + Dihydrolipoamide ⇌ NADH + H+ + Lipoamide  (cytosol)
   Genes: 1304889_._3_._peg_._1876 or 1304889_._3_._peg_._3348

252. 6-phospho-beta-D-glucosyl-(1->4)-D-glucose 6-phosphoglucohydrolase (rxn00608_c), EC 3.2.1.86
   H2O + cellobiose 6-phoshate → D-Glucose + D-glucose-6-phosphate  (cytosol)
   Genes: (1304889_._3_._peg_._1219 or 1304889_._3_._peg_._2394 or 1304889_._3_._peg_._2395 or 1304889_._3_._peg_._2585 or 1304889_._3_._peg_._2702 or 1304889_._3_._peg_._3012 or 1304889_._3_._peg_._3024 or 1304889_._3_._peg_._3025 or 1304889_._3_._peg_._397) or (1304889_._3_._peg_._1219 or 1304889_._3_._peg_._2394 or 1304889_._3_._peg_._2395 or 1304889_._3_._peg_._2585 or 1304889_._3_._peg_._2702 or 1304889_._3_._peg_._3012 or 1304889_._3_._peg_._3024 or 1304889_._3_._peg_._3025 or 1304889_._3_._peg_._397)

253. 8-methyl-trans-non-2-enoyl-ACP:NAD+ oxidoreductase (A-specific) (rxn05447_c), EC 1.3.1.0
   NADH + H+ + 8-methyl-trans-non-2-enoyl-ACP → NAD + 8-methyl-nonanoyl-ACP  (cytosol)
   Genes: 1304889_._3_._peg_._1473

254. 8-methyl-nonanoyl-ACP:malonyl-[acyl-carrier-protein] C-acyltransferase (decarboxylating) (rxn05421_c), EC 2.3.1.0
   Malonyl-acyl-carrierprotein- + 8-methyl-nonanoyl-ACP → CO2 + ACP + 10-methyl-3-oxo-undecanoyl-ACP  (cytosol)
   Genes: (1304889_._3_._peg_._1463 or 1304889_._3_._peg_._513) and 1304889_._3_._peg_._1467

255. Undecaprenyl-diphospho-N-acetylmuramoyl-(N-acetylglucosamine)- (rxn03409_c), EC 6.3.1.2
   ATP + NH3 + Undecaprenyl-diphospho-N-acetylmuramoyl--N-acetylglucosamine-L-ala-D-glu-meso-2-6-diaminopimeloyl-D-ala-D-ala → ADP + Phosphate + H+ + Undecaprenyl-diphospho-N-acetylmuramoyl-(N-acetylglucosamine)-L-alanyl-D-glutaminyl-meso-2,6-diaminopimeloyl-D-alanyl-D-alanine  (cytosol)
   Genes: 1304889_._3_._peg_._1384

256. CDP-glycerol:poly(glycerophosphate) glycerophosphotransferase (rxn10192_c), EC 2.7.8.12
   45 CDPglycerol + N-Acetyl-beta-D-mannosaminyl-1,4-N-acetyl-D- glucosaminyldiphosphoundecaprenol ⇌ 45 CMP + 45 H+ + Prenol-45n teichoic acid  (cytosol)
   Genes: 1304889_._3_._peg_._239

257. Poly(glycerol-phosphate) alpha-glucosyltransferase (rxn10193_c), EC 2.4.1.52
   45 UDP-glucose + Prenol-45n teichoic acid ⇌ 45 UDP + Prenol-45n teichoic acid-glucose substituted  (cytosol)
   Genes: 1304889_._3_._peg_._1136 or 1304889_._3_._peg_._1143 or 1304889_._3_._peg_._1144 or 1304889_._3_._peg_._1145

258. D-alanine-poly(phosphoribitol) ligase (rxn10191_c), EC 6.1.1.13
   45 ATP + 45 D-Alanine + Prenol-45n teichoic acid → 45 PPi + 45 AMP + 90 H+ + Prenol-45n teichoic acid-alanine substituted  (cytosol)
   Genes: 1304889_._3_._peg_._1752 and 1304889_._3_._peg_._1754 and 1304889_._3_._peg_._1755

259. adenylate kinase (Inorganic triphosphate) (rxn10052_c)
   AMP + Triphosphate ⇌ ADP + PPi  (cytosol)
   Genes: 1304889_._3_._peg_._871

260. rxn04133 (rxn04133_c)
   H2O + 5-Hydroxyisourate → CO2 + H+ + Allantoin  (cytosol)

261. Acetamide amidohydrolase (rxn00231_c), EC 3.5.1.4
   H2O + Acetamide → NH3 + Acetate  (cytosol)
   Genes: 1304889_._3_._peg_._388

262. hydrogen peroxide reductase (thioredoxin) (rxn09296_c), EC 1.11.1.-
   H2O2 + trdrd → 2 H2O + trdox  (cytosol)
   Genes: Thioredoxin or Thioredoxin or Thioredoxin

263. trans-Octodec-2-enoyl-ACP:NAD+ oxidoreductase (A-specific) (rxn05464_c), EC 1.3.1.0
   NADH + H+ + trans-Octodec-2-enoyl-ACP → NAD + Octodecanoyl-ACP  (cytosol)
   Genes: 1304889_._3_._peg_._1473

264. CDP-diacylglycerol synthetase (n-C14:0) (rxn08307_c), EC 2.7.7.41
   CTP + 1,2-ditetradecanoyl-sn-glycerol 3-phosphate ⇌ PPi + H+ + CDP-1,2-ditetradecanoylglycerol  (cytosol)
   Genes: 1304889_._3_._peg_._1785

265. 2-dehydropantoate formaldehyde-lyase (3-methyl-2-oxobutanoate-forming) (rxn00905_c), EC 2.1.2.11, 4.1.2.12
   2-Dehydropantoate ⇌ Formaldehyde + 3-Methyl-2-oxobutanoate  (cytosol)
   Genes: 1304889_._3_._peg_._2342

266. formaldehyde:NAD+ oxidoreductase (mycothiol-formylating) (rxn03618_c), EC 1.2.1.-, 1.2.1.66
   NAD + Formaldehyde + Mycothiol ⇌ NADH + H+ + S-Formylmycothiol  (cytosol)
   Genes: 1304889_._3_._peg_._2223

267. rxn11584 (rxn11584_c), EC 3.1.8.1
   H2O + Aryl dialkyl phosphate ⇌ H+ + Phenol + Dialkyl phosphate  (cytosol)
   Genes: 1304889_._3_._peg_._566

268. Adenosine 3',5'-bisphosphate 3'-phosphohydrolase (rxn00137_c), EC 3.1.3.7
   H2O + Adenosine 3-5-bisphosphate → Phosphate + AMP  (cytosol)

269. 2-octaprenyl-6-methoxyphenol hydroxylase (rxn12224_c)
   O2 + 2-Octaprenyl-6-methoxyphenol → H2O + 2-Octaprenyl-6-methoxy-1,4-benzoquinone  (cytosol)

270. 2-octaprenylphenol hydroxylase (rxn12225_c)
   O2 + 2 2-Octaprenylphenol → 2 2-Octaprenyl-6-hydroxyphenol  (cytosol)

271. TECA4S (rxn10197_c)
   H2O + 30 UDP-glucose + 30 UDP-N-acetyl-D-galactosamine → 30 UDP + 30 H+ + 30 UMP + tcam  (cytosol)

272. Lysophospholipase L2 (2-acylglycerophosphoglycerol, n-C18:0) (rxn08850_c), EC 3.1.1.5
   H+ + ocdca + Glycerophosphoglycerol → H2O + 2-Acyl-sn-glycero-3-phosphoglycerol octadecanoyl  (cytosol)

273. Phospholipase A1 (phosphatidylglycerol, n-C18:0) (periplasm) (rxn09142_c), EC 3.1.1.32
   H+ + ocdca + 2-Acyl-sn-glycero-3-phosphoglycerol octadecanoyl → H2O + Phosphatidylglycerol dioctadecanoyl  (cytosol)

274. stearoyl-cardiolipin synthase (rxn10336_c)
   2 Phosphatidylglycerol dioctadecanoyl → Glycerol + Stearoylcardiolipin (B. subtilis)  (cytosol)

275. Lysophospholipase L2 (2-acylglycerophosphoethanolamine, n-C18:0) (rxn08843_c), EC 3.1.1.5
   H+ + Glycerophosphoethanolamine + ocdca → H2O + 2-Acyl-sn-glycero-3-phosphoethanolamine (n-C18:0)  (cytosol)

276. Phospholipase A1 (phosphatidylethanolamine, n-C18:0) (periplasm) (rxn09135_c), EC 3.1.1.32
   H+ + ocdca + 2-Acyl-sn-glycero-3-phosphoethanolamine (n-C18:0) → H2O + phosphatidylethanolamine dioctadecanoyl  (cytosol)

277. Methyltransferase (rxn11944_c), EC 2.1.1.-
   S-Adenosyl-L-methionine + Tetrahydropteroyltri-L-glutamate → S-Adenosyl-homocysteine + H+ + 5-Methyltetrahydropteroyltri-L-glutamate  (cytosol)
   Genes: 1304889_._3_._peg_._1196 or 1304889_._3_._peg_._1624

278. S-Adenosyl-L-methionine:unsaturated-phospholipid methyltransferase (methenylating) (rxn06372_c), EC 2.1.1.16
   S-Adenosyl-L-methionine + Phospholipid olefinic fatty acid ⇌ S-Adenosyl-homocysteine + H+ + Phospholipid methylene fatty acid  (cytosol)
   Genes: 1304889_._3_._peg_._2939

279. S-adenosylmethione:2-demthylmenaquinone methyltransferase (menaquinone 7) (rxn13661_c)
   S-Adenosyl-homocysteine + H+ + Menaquinone 7 → S-Adenosyl-L-methionine + 2dmmq7  (cytosol)

280. 1,4-dihydroxy-2-naphthoate octaprenyltransferase (rxn05267_c)
   NADH + CO2 + PPi + H+ + 2dmmq7 → NAD + 1-4-Dihydroxy-2-naphthoate + all-trans-Heptaprenyl diphosphate  (cytosol)

281. ADP:alpha-D-aldose-1-phosphate adenylyltransferase (rxn12158_c), EC 2.7.7.36
   ADP + Glucose-1-phosphate ⇌ Phosphate + ADPglucose  (cytosol)
   Genes: 1304889_._3_._peg_._1199

282. glycogen synthase (ADPGlc) (rxn08615_c), EC 2.4.1.21
   ADPglucose + glycogen(n-1) ⇌ ADP + Glycogen  (cytosol)
   Genes: 1304889_._3_._peg_._22 or 1304889_._3_._peg_._3472

283. 1,4-alpha-glucan-branching enzyme (rxn05740_c)
   Phosphate + Glycogen ⇌ Glucose-1-phosphate + glycogen(n-1)  (cytosol)
   Genes: 1304889_._3_._peg_._23 or 1304889_._3_._peg_._3473

284. biotin-carboxyl-carrier-protein:carbon-dioxide ligase (ADP-forming) (rxn06672_c), EC 6.3.4.14
   ATP + H2CO3 + Holo-[carboxylase] ⇌ ADP + Phosphate + H+ + Carboxybiotin-carboxyl-carrier protein  (cytosol)
   Genes: (1304889_._3_._peg_._1470 or 1304889_._3_._peg_._515) and (1304889_._3_._peg_._305 or 1304889_._3_._peg_._691)

285. Acetyl-CoA:carbon-dioxide ligase (ADP-forming) (rxn06673_c), EC 6.4.1.2
   Acetyl-CoA + Carboxybiotin-carboxyl-carrier protein → Malonyl-CoA + Holo-[carboxylase]  (cytosol)
   Genes: (1304889_._3_._peg_._1471 or 1304889_._3_._peg_._516) and (1304889_._3_._peg_._1472 or 1304889_._3_._peg_._517)